One subsystem of Path2Models BMID000000142442, a genome-scale metabolic model of Bacillus anthracis str. H9401: 6 reactions and 10 genes.
The model assigns no subsystems; reactions are grouped by the KEGG pathway of their KEGG reaction, so a group may be only a fragment of its pathway. Arrows are two-way because the pipeline did not curate directions.

- (6R)-5,10-methylenetetrahydrofolate + H2O + glycine ⇌ L-serine + (6S)-5,6,7,8-tetrahydrofolate in the intracellular. 5,10-Methylenetetrahydrofolate:glycine hydroxymethyltransferase (EC 2.1.2.1), encoded by H9401_5302 or H9401_4243.
- H2O + gamma-Glutamyl-beta-cyanoalanine ⇌ H(+) + 3-cyano-L-alaninate + L-glutamate in the intracellular. (5-Glutamyl)-peptide:amino-acid 5-glutamyltransferase (EC 2.3.2.2), encoded by H9401_5748.
- H2O + gamma-glutamyl-beta-aminopropiononitrile ⇌ β-aminopropionitrile + L-glutamate in the intracellular. gamma-Glutamyl-beta-aminopropiononitrile amidohydrolase (EC 2.3.2.2), encoded by H9401_5748.
- formamide + H2O ⇌ NH4(+) + formate in the intracellular. Formamide amidohydrolase (EC 3.5.1.49), encoded by H9401_3956.
- H(+) + diphosphate(3-) + AMP + L-asparagine zwitterion ⇌ NH4(+) + ATP + L-aspartate(1-) in the intracellular. L-aspartate:ammonia ligase (AMP-forming) (EC 6.3.1.1, 6.3.5.4), encoded by H9401_1706 or H9401_1091 or H9401_1426 or H9401_1657 or H9401_2137 or H9401_2990.
- NH4(+) + L-aspartate(1-) ⇌ L-asparagine zwitterion + H2O in the intracellular. L-Asparagine amidohydrolase (EC 3.5.1.1, 3.5.1.38, 3.5.5.4), encoded by H9401_1426 or H9401_2990 or H9401_1091 or H9401_1657 or H9401_1706 or H9401_2137.

Genes: H9401_1706, H9401_1091, H9401_1426, H9401_1657, H9401_2137, H9401_2990, H9401_5302, H9401_4243, H9401_5748, H9401_3956

Subsystem: Cyanoamino acid metabolism